B_wexlerae (DriesClose/Validation-PaRMMoSaHN): peptidoglycan recycling I
Organism: an organism or community that the file does not name
7 reactions and 6 genes.

- UTP + N-Acetyl-D-glucosamine1-phosphate <-> PPi + UDP-N-acetylglucosamine in the cytosol. UTP:N-acetyl-alpha-D-glucosamine-1-phosphate uridylyltransferase (EC 2.7.7.23), no gene assigned.
- Phosphoenolpyruvate + UDP-N-acetylglucosamine -> Phosphate + UDP-N-acetylglucosamine enolpyruvate in the cytosol. Phosphoenolpyruvate:UDP-N-acetyl-D-glucosamine 1-carboxyvinyl-transferase (EC 2.5.1.7), encoded by KMAKEL_07950 or KMAKEL_12935.
- H+ + NADH + UDP-N-acetylglucosamine enolpyruvate -> NAD + UDP-MurNAc in the cytosol. UDP-N-acetylmuramate:NADP+ oxidoreductase (EC 1.3.1.98, 1.1.1.158), encoded by KMAKEL_14550.
- H+ + NADPH + UDP-N-acetylglucosamine enolpyruvate -> NADP + UDP-MurNAc in the cytosol. UDP-N-acetylmuramate:NADP+ oxidoreductase (EC 1.3.1.98, 1.1.1.158), encoded by KMAKEL_14550.
- H2O + N-Acetyl-D-glucosamine 6-phosphate -> Acetate + D-Glucosamine phosphate in the cytosol. N-Acetyl-D-glucosamine-6-phosphate amidohydrolase (EC 3.5.1.25, 3.5.1.80), encoded by KMAKEL_06945 or KMAKEL_08510.
- H2O + N-Acetyl-D-galactosamine 6-phosphate <-> Acetate + D-Galactosamine 6-phosphate in the cytosol. N-Acetyl-D-galactosamine 6-phosphate amidohydrolase (EC 3.5.1.25, 3.5.1.80), encoded by KMAKEL_06945 or KMAKEL_08510.
- D-Glucosamine1-phosphate <-> D-Glucosamine phosphate in the cytosol. D-Glucosamine 1-phosphate 1,6-phosphomutase (EC 5.4.2.10), encoded by KMAKEL_12635.

Genes: KMAKEL_07950, KMAKEL_12935, KMAKEL_06945, KMAKEL_08510, KMAKEL_12635, KMAKEL_14550